Galactose metabolism in Terriglobus roseus (strain DSM 18391 / NRRL B-41598 / KBS 63)
Subsystem of Path2Models BMID000000142588, a genome-scale metabolic model of Terriglobus roseus (strain DSM 18391 / NRRL B-41598 / KBS 63). It holds 20 reactions and 18 genes.
The model assigns no subsystems; reactions are grouped by the KEGG pathway of their KEGG reaction, so a group may be only a fragment of its pathway. Arrows are two-way because the pipeline did not curate directions.

- alpha-D-glucose 6-phosphate(2-) <=> alpha-D-glucose 1-phosphate(2-) in the intracellular. alpha-D-Glucose 1-phosphate 1,6-phosphomutase (EC 5.4.2.10, 5.4.2.2, 5.4.2.5, 5.4.2.6, 5.4.2.8), encoded by Terro_0712.
- H(+) + diphosphate(3-) + UDP-D-glucose(2-) <=> H(+) + UTP (3-) + alpha-D-glucose 1-phosphate(2-) in the intracellular. UTP:alpha-D-glucose-1-phosphate uridylyltransferase (EC 2.7.7.9), encoded by Terro_3932.
- alpha-D-galactose 1-phosphate(2-) + UDP-D-glucose(2-) <=> alpha-D-glucose 1-phosphate(2-) + UDP-alpha-D-galactose in the intracellular. UDP-glucose:alpha-D-galactose-1-phosphate uridylyltransferase (EC 2.7.7.12), encoded by Terro_4305.
- UDP-D-glucose(2-) <=> UDP-alpha-D-galactose in the intracellular. UDP-glucose 4-epimerase (EC 5.1.3.2), encoded by Terro_1266 or Terro_2836 or Terro_3468 or Terro_3535 or Terro_4284.
- H(+) + diphosphate(3-) + UDP-alpha-D-galactose <=> H(+) + UTP (3-) + alpha-D-galactose 1-phosphate(2-) in the intracellular. UTP:alpha-D-galactose-1-phosphate uridylyltransferase (EC 2.7.7.10), encoded by Terro_4305.
- H(+) + alpha-D-galactose 1-phosphate(2-) + ADP <=> ATP + D-galactopyranose in the intracellular. ATP:D-galactose 1-phosphotransferase (EC 2.7.1.6), encoded by Terro_4304.
- raffinose + D-galactopyranose <=> stachyose + H2O in the intracellular. R03634 (EC 3.2.1.22), encoded by Terro_2888 or Terro_4303.
- stachyose + H2O <=> beta-D-fructofuranose + manninotriose in the intracellular. Stachyose fructohydrolase (EC 3.2.1.26), encoded by Terro_2236 or Terro_2600.
- melibiose + D-galactopyranose <=> manninotriose + H2O in the intracellular. R05549 (EC 3.2.1.22), encoded by Terro_2888 or Terro_4303.
- sucrose + H2O <=> beta-D-fructofuranose + D-glucopyranose in the intracellular. sucrose glucohydrolase (EC 3.2.1.10, 3.2.1.20, 3.2.1.26, 3.2.1.48), encoded by Terro_1225 or Terro_0505.
- H2O + raffinose <=> melibiose + beta-D-fructofuranose in the intracellular. Raffinose fructohydrolase (EC 3.2.1.26), encoded by Terro_2236 or Terro_2600.
- melibiose + H2O <=> D-glucopyranose + D-galactopyranose in the intracellular. melibiose galactohydrolase (EC 3.2.1.20, 3.2.1.22), encoded by Terro_2888 or Terro_4303.
- H2O + raffinose <=> sucrose + D-galactopyranose in the intracellular. Raffinose galactohydrolase (EC 3.2.1.22), encoded by Terro_2888 or Terro_4303.
- H2O + 3-beta-D-galactosyl-sn-glycerol <=> alditol + D-galactopyranose in the intracellular. Galactosylglycerol galactohydrolase (EC 3.2.1.22), encoded by Terro_2888 or Terro_4303.
- H2O + Epimelibiose <=> D-mannopyranose + D-galactopyranose in the intracellular. Epimelibiose galactohydrolase (EC 3.2.1.22), encoded by Terro_2888 or Terro_4303.
- H2O + 1-O-β-D-glucopyranosyl-D-mannitol <=> D-glucitol + D-galactopyranose in the intracellular. Melibiitol galactohydrolase (EC 3.2.1.22), encoded by Terro_2888 or Terro_4303.
- H2O + alpha-D-galactosyl-(1->3)-1D-myo-inositol <=> myo-inositol + D-galactopyranose in the intracellular. 3-O-alpha-D-Galactosyl-1D-myo-inositol galactohydrolase (EC 3.2.1.22), encoded by Terro_2888 or Terro_4303.
- H(+) + alpha-D-glucose 6-phosphate(2-) + ADP <=> ATP + alpha-D-glucose in the intracellular. ATP:alpha-D-glucose 6-phosphotransferase (EC 2.7.1.1, 2.7.1.2), encoded by Terro_1000 or Terro_2957.
- H2O + alpha-D-glucose 6-phosphate(2-) <=> phosphate + alpha-D-glucose in the intracellular. alpha-D-Glucose 6-phosphate phosphohydrolase (EC 3.1.3.9), encoded by Terro_1000 or Terro_2957.
- D-tagatose 1,6-bisphosphate <=> D-glyceraldehyde 3-phosphate + glycerone phosphate in the intracellular. D-tagatose 1,6-bisphosphate D-glyceraldehyde-3-phosphate-lyase (glycerone-phosphate-forming) (EC 4.1.2.40), encoded by Terro_2721.

Genes: Terro_0712, Terro_1000, Terro_2957, Terro_3932, Terro_2888, Terro_4303, Terro_2721, Terro_2236, Terro_2600, Terro_1225, Terro_0505, Terro_1266, Terro_2836, Terro_3468, Terro_3535, Terro_4284, Terro_4305, Terro_4304